A KEGG organism pathway
Organism: Acinetobacter baumannii BJAB0868 (Prokaryotes > Bacteria > other Gammaproteobacteria > Acinetobacter)
Genes are placed on KEGG's reference pathway by orthology. The organism may not use every step.
Only part of this genome's gene assignments is listed here.

Reaction sequence 1
(1) Catechol => cis,cis-Muconate. Catechol + Oxygen <=> cis,cis-Muconate (R00817, EC 1.13.11.1). Catalysed by catechol 1,2-dioxygenase: BJAB0868_02097.
(2) cis,cis-Muconate <=> (S)-5-Oxo-2,5-dihydrofuran-2-acetate (R06989, EC 5.5.1.1). Catalysed by muconate cycloisomerase: BJAB0868_02095.
(3) (S)-5-Oxo-2,5-dihydrofuran-2-acetate <=> 2-Oxo-2,3-dihydrofuran-5-acetate (R06990, EC 5.3.3.4). Catalysed by muconolactone D-isomerase: BJAB0868_02096.
(4) 2-Oxo-2,3-dihydrofuran-5-acetate => 3-Oxoadipate. 2-Oxo-2,3-dihydrofuran-5-acetate + H2O <=> 3-Oxoadipate (R02991, EC 3.1.1.24). Catalysed by 3-oxoadipate enol-lactonase: BJAB0868_02101, BJAB0868_02137.

Further reactions
Cyclohexane-1-carboxylate => trans-4-Hydroxycyclohexanecarboxylate. Cyclohexane-1-carboxylate + 2 Reduced ferredoxin + Oxygen + 2 H+ <=> trans-4-Hydroxycyclohexanecarboxylate + 2 Oxidized ferredoxin + H2O (R13327, EC 1.14.15.40). Catalysed by 3-phenylpropionate/trans-cinnamate dioxygenase ferredoxin reductase component: BJAB0868_01060.
3-Oxoadipate => 3-Oxoadipyl-CoA. Succinyl-CoA + 3-Oxoadipate <=> Succinate + 3-Oxoadipyl-CoA (R02990, EC 2.8.3.6). Catalysed by 3-oxoadipate CoA-transferase, alpha subunit: BJAB0868_01510, BJAB0868_02098, BJAB0868_02141; 3-oxoadipate CoA-transferase, beta subunit: BJAB0868_01511, BJAB0868_02099, BJAB0868_02140.
3-Oxoadipyl-CoA => Succinyl-CoA + Acetyl-CoA. Succinyl-CoA + Acetyl-CoA <=> CoA + 3-Oxoadipyl-CoA (R00829, EC 2.3.1.16, 2.3.1.174). Catalysed by acetyl-CoA acyltransferase: BJAB0868_00368; 3-oxoadipyl-CoA thiolase: BJAB0868_01458, BJAB0868_02100, BJAB0868_02139.
3,4-Dihydroxybenzoate => 3-Carboxy-cis,cis-muconate. 3,4-Dihydroxybenzoate + Oxygen <=> 3-Carboxy-cis,cis-muconate (R01631, EC 1.13.11.3). Catalysed by protocatechuate 3,4-dioxygenase, alpha subunit: BJAB0868_02133; protocatechuate 3,4-dioxygenase, beta subunit: BJAB0868_02134.
3-Carboxy-cis,cis-muconate => 2-Carboxy-2,5-dihydro-5-oxofuran-2-acetate. 2-Carboxy-2,5-dihydro-5-oxofuran-2-acetate <=> 3-Carboxy-cis,cis-muconate (R03307, EC 5.5.1.2). Catalysed by 3-carboxy-cis,cis-muconate cycloisomerase: BJAB0868_02138.
2-Carboxy-2,5-dihydro-5-oxofuran-2-acetate <=> 2-Oxo-2,3-dihydrofuran-5-acetate. 2-Carboxy-2,5-dihydro-5-oxofuran-2-acetate <=> 2-Oxo-2,3-dihydrofuran-5-acetate + CO2 (R03470, EC 4.1.1.44). Catalysed by 4-carboxymuconolactone decarboxylase: BJAB0868_01484, BJAB0868_02015, BJAB0868_02135, BJAB0868_02573.
4-Hydroxybenzoate <=> 3,4-Dihydroxybenzoate. 4-Hydroxybenzoate + Oxygen + NADPH + H+ <=> 3,4-Dihydroxybenzoate + NADP+ + H2O (R01298, EC 1.14.13.2). Catalysed by p-hydroxybenzoate 3-monooxygenase: BJAB0868_01488.
3-Hydroxypimeloyl-CoA => 3-Oxopimeloyl-CoA. 3-Hydroxypimeloyl-CoA + NAD+ <=> 3-Oxopimeloyl-CoA + NADH + H+ (R05305, EC 1.1.1.35). Catalysed by 3-hydroxyacyl-CoA dehydrogenase / enoyl-CoA hydratase / 3-hydroxybutyryl-CoA epimerase: BJAB0868_03148; 3-hydroxyacyl-CoA dehydrogenase / enoyl-CoA hydratase / 3-hydroxybutyryl-CoA epimerase / enoyl-CoA isomerase: BJAB0868_00369.
3-Oxopimeloyl-CoA => Glutaryl-CoA. 3-Oxopimeloyl-CoA + CoA <=> Glutaryl-CoA + Acetyl-CoA (R05586, EC 2.3.1.16). Catalysed by acetyl-CoA acyltransferase: BJAB0868_00368.
Glutaryl-CoA => Crotonoyl-CoA. Glutaryl-CoA + Electron-transferring flavoprotein <=> Crotonoyl-CoA + Reduced electron-transferring flavoprotein + CO2 (R02488, EC 1.3.8.6). Catalysed by glutaryl-CoA dehydrogenase: BJAB0868_00719.
Crotonoyl-CoA => (S)-3-Hydroxybutanoyl-CoA. (S)-3-Hydroxybutanoyl-CoA <=> Crotonoyl-CoA + H2O (R03026, EC 4.2.1.17). Catalysed by enoyl-CoA hydratase: BJAB0868_00149, BJAB0868_01455, BJAB0868_01507; 3-hydroxyacyl-CoA dehydrogenase / enoyl-CoA hydratase / 3-hydroxybutyryl-CoA epimerase: BJAB0868_03148; 3-hydroxyacyl-CoA dehydrogenase / enoyl-CoA hydratase / 3-hydroxybutyryl-CoA epimerase / enoyl-CoA isomerase: BJAB0868_00369.
(S)-3-Hydroxybutanoyl-CoA => Acetoacetyl-CoA. (S)-3-Hydroxybutanoyl-CoA + NADP+ <=> Acetoacetyl-CoA + NADPH + H+ (R01976, EC 1.1.1.157). Catalysed by 3-hydroxybutyryl-CoA dehydrogenase: BJAB0868_01457, BJAB0868_01505.
Acetoacetyl-CoA => Acetyl-CoA. 2 Acetyl-CoA <=> CoA + Acetoacetyl-CoA (R00238, EC 2.3.1.16, 2.3.1.9). Catalysed by acetyl-CoA C-acetyltransferase: BJAB0868_01890, BJAB0868_02294, BJAB0868_03137, BJAB0868_03147; acetyl-CoA acyltransferase: BJAB0868_00368.
Benzoate => (1R,6S)-1,6-Dihydroxycyclohexa-2,4-diene-1-carboxylate. Benzoate + NADH + H+ + Oxygen <=> (1R,6S)-1,6-Dihydroxycyclohexa-2,4-diene-1-carboxylate + NAD+ (R05621, EC 1.14.12.10). Catalysed by benzoate/toluate 1,2-dioxygenase subunit alpha: BJAB0868_01310; benzoate/toluate 1,2-dioxygenase subunit beta: BJAB0868_01309.
(1R,6S)-1,6-Dihydroxycyclohexa-2,4-diene-1-carboxylate => Catechol. (1R,6S)-1,6-Dihydroxycyclohexa-2,4-diene-1-carboxylate + NAD+ <=> Catechol + NADH + CO2 + H+ (R00813, EC 1.3.1.25). Catalysed by dihydroxycyclohexadiene carboxylate dehydrogenase: BJAB0868_01307.
Benzoate => (1R,6S)-1,6-Dihydroxycyclohexa-2,4-diene-1-carboxylate. Benzoate + NADPH + H+ + Oxygen <=> (1R,6S)-1,6-Dihydroxycyclohexa-2,4-diene-1-carboxylate + NADP+ (R05622, EC 1.14.12.10). Catalysed by benzoate/toluate 1,2-dioxygenase subunit alpha: BJAB0868_01310; benzoate/toluate 1,2-dioxygenase subunit beta: BJAB0868_01309.

This pathway is Benzoate degradation - Acinetobacter baumannii BJAB0868.
KEGG pathway abaj00362
Class: Metabolism > Xenobiotics biodegradation and metabolism

Modules complete in this genome
Benzoate degradation, benzoate => catechol / methylbenzoate => methylcatechol (M00551)
Catechol ortho-cleavage, catechol => 3-oxoadipate (M00568)
